One subsystem of EMBL GEMs Bacillus atrophaeus SRCM101359, a genome-scale metabolic model of Bacillus atrophaeus SRCM101359: 4 reactions and 3 genes.
The model file names no subsystems; reactions are grouped by the subsystem or pathway that their identifiers have in BiGG, VMH, KEGG or MetaCyc, so a group may be only a fragment of its pathway.

- DCMP + H+ + H2O <-> DUMP + Ammonium in the cytosol. DCMP deaminase (EC 3.5.4.12), encoded by AAHT65_RS20210 [WP_003325392_1].
- Cytosine + Alpha-D-Ribose 1-phosphate -> Cytidine + Phosphate in the cytosol. Pyrimidine-nucleoside phosphorylase (cytosine) (EC 2.4.2.2), encoded by WP_088118311.1.
- Cytidine + ITP -> CMP + H+ + IDP in the cytosol. ITP:cytidine 5'-phosphotransferase (EC 2.7.1.48), encoded by udk [WP_003325330_1].
- ITP + Uridine -> H+ + IDP + UMP in the cytosol. Uridine kinase (ITP:Uridine) (EC 2.7.1.48), encoded by udk [WP_003325330_1].

Genes: AAHT65_RS20210, udk, WP_088118311.1

Subsystem: Pyrimidine metabolism